Caprolactam degradation - Streptomyces sp. CNQ-509
KEGG pathway strc00930
Organism: Streptomyces sp. CNQ-509 (Prokaryotes > Bacteria > Actinomycetota > Streptomyces)
Derived from the reference map by orthology, which does not show that the pathway is active here.
Class: Metabolism > Xenobiotics biodegradation and metabolism

Reactions
Cyclohexanone => epsilon-Caprolactone. Cyclohexanone + Oxygen + NADPH + H+ <=> epsilon-Caprolactone + NADP+ + H2O (R02231, EC 1.14.13.22). Catalysed by cyclohexanone monooxygenase: AA958_29960.
Adipate semialdehyde => Adipate. Adipate semialdehyde + NADP+ + H2O <=> Adipate + NADPH + H+ (R05099, EC 1.2.1.4). Catalysed by NADP-dependent aldehyde dehydrogenase: AA958_05410.
5-Carboxy-2-pentenoyl-CoA => (3S)-3-Hydroxyadipyl-CoA. 5-Carboxy-2-pentenoyl-CoA + H2O <=> (3S)-3-Hydroxyadipyl-CoA (R06942, EC 4.2.1.17). Catalysed by enoyl-CoA hydratase: AA958_25260; 3-hydroxyacyl-CoA dehydrogenase / enoyl-CoA hydratase / 3-hydroxybutyryl-CoA epimerase: AA958_32065.
(3S)-3-Hydroxyadipyl-CoA => 3-Oxoadipyl-CoA. (3S)-3-Hydroxyadipyl-CoA + NAD+ <=> 3-Oxoadipyl-CoA + NADH + H+ (R06941, EC 1.1.1.35). Catalysed by 3-hydroxyacyl-CoA dehydrogenase / enoyl-CoA hydratase / 3-hydroxybutyryl-CoA epimerase: AA958_32065.
